Cardiolipin Biosynthesis CL(14:0/16:0/18:0/a-21:0) (SMP0274163)

Organism: Mus musculus
Category: Metabolite Pathway / Metabolic

Summary
Cardiolipin (CL) is an important component of the inner mitochondrial membrane where it constitutes about 20% of the total lipid composition. It is essential for the optimal function of numerous enzymes that are involved in mitochondrial energy metabolism (Wikipedia). Cardiolipin biosynthesis occurs mainly in the mitochondria, but there also exists an alternative synthesis route for CDP-diacylglycerol that takes place in the endoplasmic reticulum. This second route may supplement this pathway. All membrane-localized enzymes are coloured dark green in the image. First, dihydroxyacetone phosphate (or glycerone phosphate) from glycolysis is used by the cytosolic enzyme glycerol-3-phosphate dehydrogenase [NAD(+)] to synthesize sn-glycerol 3-phosphate. Second, the mitochondrial outer membrane enzyme glycerol-3-phosphate acyltransferase esterifies an acyl-group to the sn-1 position of sn-glycerol 3-phosphate to form 1-acyl-sn-glycerol 3-phosphate (lysophosphatidic acid or LPA). Third, the enzyme 1-acyl-sn-glycerol-3-phosphate acyltransferase converts LPA into phosphatidic acid (PA or 1,2-diacyl-sn-glycerol 3-phosphate) by esterifying an acyl-group to the sn-2 position of the glycerol backbone. PA is then transferred to the inner mitochondrial membrane to continue cardiolipin synthesis. Fourth, magnesium-dependent phosphatidate cytidylyltransferase catalyzes the conversion of PA into CDP-diacylglycerol. Fifth, CDP-diacylglycerol--glycerol-3-phosphate 3-phosphatidyltransferase synthesizes phosphatidylglycerophosphate (PGP). Sixth, phosphatidylglycerophosphatase and protein-tyrosine phosphatase dephosphorylates PGP to form phosphatidylglycerol (PG). Last, cardiolipin synthase catalyzes the synthesis of cardiolipin by transferring a phosphatidyl group from a second CDP-diacylglycerol to PG. It requires a divalent metal cation cofactor.

References
PMID 3027100, PMID 3755721, PMID 3015943, PMID 1721057, PMID 16682971, PMID 16141072